# Folate biosynthesis - Serratia sp. MYb239
KEGG pathway serm00790
Organism: Serratia sp. MYb239 (Prokaryotes > Bacteria > Enterobacteria > Serratia)
The steps and any description are KEGG's general ones. This genome's genes are matched to them by orthology.
Class: Metabolism > Metabolism of cofactors and vitamins

## Tetrahydrofolate biosynthesis, GTP => THF (module M00126, complete in this genome)
1) GTP => Formamidopyrimidine nucleoside triphosphate. GTP + H2O <=> Formamidopyrimidine nucleoside triphosphate (R00428, EC 3.5.4.16). Catalysed by GTP cyclohydrolase IA: CLM71_07155; GTP cyclohydrolase IB: CLM71_10995.
2) Formamidopyrimidine nucleoside triphosphate => 2,5-Diaminopyrimidine nucleoside triphosphate. Formamidopyrimidine nucleoside triphosphate + H2O <=> 2,5-Diaminopyrimidine nucleoside triphosphate + Formate (R05046, EC 3.5.4.16). Catalysed by GTP cyclohydrolase IA: CLM71_07155; GTP cyclohydrolase IB: CLM71_10995.
3) 2,5-Diaminopyrimidine nucleoside triphosphate <=> 2,5-Diamino-6-(5'-triphosphoryl-3',4'-trihydroxy-2'-oxopentyl)-amino-4-oxopyrimidine (R05048, EC 3.5.4.16). Catalysed by GTP cyclohydrolase IA: CLM71_07155; GTP cyclohydrolase IB: CLM71_10995.
4) 2,5-Diamino-6-(5'-triphosphoryl-3',4'-trihydroxy-2'-oxopentyl)-amino-4-oxopyrimidine => 7,8-Dihydroneopterin 3'-triphosphate. 7,8-Dihydroneopterin 3'-triphosphate + H2O <=> 2,5-Diamino-6-(5'-triphosphoryl-3',4'-trihydroxy-2'-oxopentyl)-amino-4-oxopyrimidine (R04639, EC 3.5.4.16). Catalysed by GTP cyclohydrolase IA: CLM71_07155; GTP cyclohydrolase IB: CLM71_10995.
5) 7,8-Dihydroneopterin 3'-triphosphate => Dihydroneopterin phosphate. 7,8-Dihydroneopterin 3'-triphosphate + H2O <=> Dihydroneopterin phosphate + Diphosphate (R04638, EC 3.6.1.67). Catalysed by dihydroneopterin triphosphate diphosphatase: CLM71_13100.
6) Dihydroneopterin phosphate => 7,8-Dihydroneopterin. Reaction R04621. No gene is listed for this step.
7) 7,8-Dihydroneopterin => 6-(Hydroxymethyl)-7,8-dihydropterin. 7,8-Dihydroneopterin <=> Glycolaldehyde + 6-(Hydroxymethyl)-7,8-dihydropterin (R03504, EC 4.1.2.25). Catalysed by 7,8-dihydroneopterin aldolase/epimerase/oxygenase: folB (CLM71_20640).
8) 6-(Hydroxymethyl)-7,8-dihydropterin => 6-Hydroxymethyl-7,8-dihydropterin diphosphate. ATP + 6-(Hydroxymethyl)-7,8-dihydropterin <=> AMP + 6-Hydroxymethyl-7,8-dihydropterin diphosphate (R03503, EC 2.7.6.3). Catalysed by 2-amino-4-hydroxy-6-hydroxymethyldihydropteridine diphosphokinase: folK (CLM71_19380).
9) From the product of step 7: 6-(Hydroxymethyl)-7,8-dihydropterin => Dihydropteroate. 6-(Hydroxymethyl)-7,8-dihydropterin + 4-Aminobenzoate <=> Dihydropteroate + H2O (R03066, EC 2.5.1.15). Catalysed by dihydropteroate synthase: CLM71_02005.
10) From the product of step 8: 6-Hydroxymethyl-7,8-dihydropterin diphosphate => Dihydropteroate. 6-Hydroxymethyl-7,8-dihydropterin diphosphate + 4-Aminobenzoate <=> Diphosphate + Dihydropteroate (R03067, EC 2.5.1.15). Catalysed by dihydropteroate synthase: CLM71_02005.
11) Dihydropteroate => Dihydrofolate. ATP + Dihydropteroate + L-Glutamate <=> ADP + Orthophosphate + Dihydrofolate (R02237, EC 6.3.2.12, 6.3.2.17). Catalysed by dihydrofolate synthase / folylpolyglutamate synthase: CLM71_16530.
12) Dihydrofolate <=> Tetrahydrofolate. Tetrahydrofolate + NAD+ <=> Dihydrofolate + NADH + H+ (R00936, EC 1.5.1.3). Catalysed by dihydrofolate reductase: CLM71_03270; dihydromonapterin reductase / dihydrofolate reductase: CLM71_11235. Alternatively: Tetrahydrofolate + NADP+ <=> Dihydrofolate + NADPH + H+ (R00939, EC 1.5.1.3). Catalysed by dihydrofolate reductase: CLM71_03270; dihydromonapterin reductase / dihydrofolate reductase: CLM71_11235.

## PreQ1 biosynthesis, GTP => 7-Aminomethyl-7-deazaguanine (module M00988, complete in this genome)
1) GTP => Formamidopyrimidine nucleoside triphosphate. Reaction R00428 (CLM71_07155, CLM71_10995), as in step 1 of module M00126.
2) Formamidopyrimidine nucleoside triphosphate => 2,5-Diaminopyrimidine nucleoside triphosphate. Reaction R05046 (CLM71_07155, CLM71_10995), as in step 2 of module M00126.
3) 2,5-Diaminopyrimidine nucleoside triphosphate => 2,5-Diamino-6-(5'-triphosphoryl-3',4'-trihydroxy-2'-oxopentyl)-amino-4-oxopyrimidine. Reaction R05048 (CLM71_07155, CLM71_10995), as in step 3 of module M00126.
4) 2,5-Diamino-6-(5'-triphosphoryl-3',4'-trihydroxy-2'-oxopentyl)-amino-4-oxopyrimidine => 7,8-Dihydroneopterin 3'-triphosphate. Reaction R04639 (CLM71_07155, CLM71_10995), as in step 4 of module M00126.
5) 7,8-Dihydroneopterin 3'-triphosphate => 6-Carboxy-5,6,7,8-tetrahydropterin. 7,8-Dihydroneopterin 3'-triphosphate + H2O <=> 6-Carboxy-5,6,7,8-tetrahydropterin + Acetaldehyde + Triphosphate (R09959, EC 4.1.2.50). Catalysed by 6-pyruvoyltetrahydropterin/6-carboxytetrahydropterin synthase: queD (CLM71_03720).
6) 6-Carboxy-5,6,7,8-tetrahydropterin => 7-Carboxy-7-carbaguanine. 6-Carboxy-5,6,7,8-tetrahydropterin <=> 7-Carboxy-7-carbaguanine + Ammonia (R10002, EC 4.3.99.3). Catalysed by 7-carboxy-7-deazaguanine synthase: CLM71_03715.
7) 7-Carboxy-7-carbaguanine => 7-Cyano-7-carbaguanine. 2 ATP + Ammonia + 7-Carboxy-7-carbaguanine <=> 2 AMP + 2 Diphosphate + 7-Cyano-7-carbaguanine (R09978, EC 6.3.4.20). Catalysed by 7-cyano-7-deazaguanine synthase: CLM71_04950.
8) 7-Cyano-7-carbaguanine => 7-Aminomethyl-7-carbaguanine. 7-Aminomethyl-7-carbaguanine + 2 NADP+ <=> 7-Cyano-7-carbaguanine + 2 NADPH + 2 H+ (R07605, EC 1.7.1.13). Catalysed by 7-cyano-7-deazaguanine reductase: CLM71_18580.

## Molybdenum cofactor biosynthesis, GTP => molybdenum cofactor (module M00880, complete in this genome)
1) GTP => (8S)-3',8-Cyclo-7,8-dihydroguanosine 5'-triphosphate. GTP + S-Adenosyl-L-methionine + Reduced acceptor <=> (8S)-3',8-Cyclo-7,8-dihydroguanosine 5'-triphosphate + 5'-Deoxyadenosine + L-Methionine + Acceptor (R09394, EC 4.1.99.22). Catalysed by GTP 3',8-cyclase: CLM71_06050.
2) (8S)-3',8-Cyclo-7,8-dihydroguanosine 5'-triphosphate => Precursor Z. (8S)-3',8-Cyclo-7,8-dihydroguanosine 5'-triphosphate + H2O <=> Precursor Z + Diphosphate (R11372, EC 4.6.1.17). Catalysed by cyclic pyranopterin monophosphate synthase: moaC (CLM71_06060).
3) Precursor Z => Molybdopterin. Precursor Z + 2 Thiocarboxy-[sulfur-carrier protein] <=> Molybdopterin + 2 Sulfur-carrier protein (R09395, EC 2.8.1.12). Catalysed by molybdopterin synthase catalytic subunit: CLM71_06070.
4) Molybdopterin => Adenylated molybdopterin. ATP + Molybdopterin <=> Diphosphate + Adenylated molybdopterin (R09726, EC 2.7.7.75). Catalysed by molybdopterin adenylyltransferase: moaB (CLM71_06055); molybdopterin adenylyltransferase: CLM71_03110.
5) Adenylated molybdopterin => Molybdoenzyme molybdenum cofactor. Adenylated molybdopterin + Molybdate <=> Molybdoenzyme molybdenum cofactor + AMP + H2O (R09735, EC 2.10.1.1). Catalysed by molybdopterin molybdotransferase: CLM71_07100.

## Further reactions
- GTP => 2,5-Diamino-6-(5-phospho-D-ribosylamino)pyrimidin-4(3H)-one. GTP + 4 H2O <=> Formate + 2,5-Diamino-6-(5-phospho-D-ribosylamino)pyrimidin-4(3H)-one + 2 Orthophosphate (R00425, EC 3.5.4.25). Catalysed by GTP cyclohydrolase II: ribA (CLM71_12520).
- 7,8-Dihydroneopterin 3'-triphosphate => 6-Pyruvoyltetrahydropterin. 7,8-Dihydroneopterin 3'-triphosphate <=> 6-Pyruvoyltetrahydropterin + Triphosphate (R04286, EC 4.2.3.12). Catalysed by 6-pyruvoyltetrahydropterin/6-carboxytetrahydropterin synthase: queD.
- 7,8-Dihydroneopterin 3'-triphosphate <=> 7,8-Dihydromonapterin 3'-triphosphate (R11082, EC 5.1.99.7). Catalysed by D-erythro-7,8-dihydroneopterin triphosphate epimerase: CLM71_16480.
- 7,8-Dihydroneopterin => 7,8-Dihydroxanthopterin. 7,8-Dihydroneopterin + Oxygen <=> 7,8-Dihydroxanthopterin + Formate + Glycolaldehyde (R11037, EC 1.13.11.81). Catalysed by 7,8-dihydroneopterin aldolase/epimerase/oxygenase: folB.
- 7,8-Dihydroneopterin <=> 7,8-Dihydromonapterin (R11073, EC 5.1.99.8). Catalysed by 7,8-dihydroneopterin aldolase/epimerase/oxygenase: folB.
- 7,8-Dihydromonapterin => 5,6,7,8-Tetrahydromonapterin. 5,6,7,8-Tetrahydromonapterin + NADP+ <=> 7,8-Dihydromonapterin + NADPH + H+ (R11019, EC 1.5.1.50). Catalysed by dihydromonapterin reductase / dihydrofolate reductase: CLM71_11235.
- Dihydrofolate <=> Folate. Dihydrofolate + NAD+ <=> Folate + NADH + H+ (R02235, EC 1.5.1.3). Catalysed by dihydrofolate reductase: CLM71_03270.
- Folate => Tetrahydrofolate. Tetrahydrofolate + 2 NAD+ <=> Folate + 2 NADH + 2 H+ (R00937, EC 1.5.1.3). Catalysed by dihydrofolate reductase: CLM71_03270.
- Tetrahydrofolate <=> THF-L-glutamate. ATP + Tetrahydrofolate + L-Glutamate <=> ADP + Orthophosphate + THF-L-glutamate (R00942, EC 6.3.2.17). Catalysed by dihydrofolate synthase / folylpolyglutamate synthase: CLM71_16530.
- Folate => Tetrahydrofolate. Tetrahydrofolate + 2 NADP+ <=> Folate + 2 NADPH + 2 H+ (R00940, EC 1.5.1.3). Catalysed by dihydrofolate reductase: CLM71_03270.
- Dihydrofolate <=> Folate. Dihydrofolate + NADP+ <=> Folate + NADPH + H+ (R02236, EC 1.5.1.3). Catalysed by dihydrofolate reductase: CLM71_03270.
- 7,8-Dihydrobiopterin => Tetrahydrobiopterin. Tetrahydrobiopterin + NADP+ <=> 7,8-Dihydrobiopterin + NADPH + H+ (R11765, EC 1.5.1.3). Catalysed by dihydrofolate reductase: CLM71_03270.
- Molybdoenzyme molybdenum cofactor => Guanylyl molybdenum cofactor. Molybdoenzyme molybdenum cofactor + GTP <=> Guanylyl molybdenum cofactor + Diphosphate (R11581, EC 2.7.7.77). Catalysed by molybdenum cofactor guanylyltransferase: mobA (CLM71_23465).
- Molybdoenzyme molybdenum cofactor => Cytidylyl molybdenum cofactor. Molybdoenzyme molybdenum cofactor + CTP <=> Cytidylyl molybdenum cofactor + Diphosphate (R11582, EC 2.7.7.76). Catalysed by molybdenum cofactor cytidylyltransferase: CLM71_19590.
- Chorismate => 4-Amino-4-deoxychorismate. Chorismate + L-Glutamine <=> 4-Amino-4-deoxychorismate + L-Glutamate (R01716, EC 2.6.1.85). Catalysed by para-aminobenzoate synthetase component II: CLM71_22140; para-aminobenzoate synthetase component I: pabB (CLM71_13585).
- 4-Amino-4-deoxychorismate => 4-Aminobenzoate. 4-Amino-4-deoxychorismate <=> 4-Aminobenzoate + Pyruvate (R05553, EC 4.1.3.38). Catalysed by 4-amino-4-deoxychorismate lyase: CLM71_09095.
- THF-polyglutamate <=> THF-polyglutamate. ATP + THF-polyglutamate(n) + L-Glutamate <=> ADP + Orthophosphate + THF-polyglutamate(n+1) (R04241, EC 6.3.2.17). Catalysed by dihydrofolate synthase / folylpolyglutamate synthase: CLM71_16530.

## Modules complete in this genome
- Tetrahydrofolate biosynthesis, GTP => THF (M00126)
- Molybdenum cofactor biosynthesis, GTP => molybdenum cofactor (M00880)
- PreQ1 biosynthesis, GTP => 7-Aminomethyl-7-deazaguanine (M00988)
